Exchange and demand reactions in Streptococcus criceti
Subsystem of Streptococcus_criceti_MAG_01__testmultiplegenomes_RAST_fbamodel_SEED_model (TheMEMOLab/SalmonMicrobialGenomeAtlas_SMGA), a genome-scale metabolic model of Streptococcus criceti. It holds 95 reactions.

Boundary reactions, cytosol_0, both ways: 4-5-dihydroxy-2-3-pentanedione; Biomass.

Boundary reactions, extracellular_0, both ways: L-methionine R-oxide; Pb; Salicin; Cd2+; GLUM; D-Fructose; Cu2+; H+; Glycerol-3-phosphate; L-Leucine; D-Mannitol; NH3; Maltose; K+; Nicotinamide ribonucleotide; Phosphate; L-Methionine; Citrate; Zn2+; Choline; Sucrose; Dulcose; Spermidine; Ferrichrome; D-Methionine; N-Acetyl-D-glucosamine; Gly-Cys; Ursin; LACT; Putrescine; Riboflavin; L-Cysteine; L-Arabinose; Sorbitol; Mg; D-Mannose; Fe2+; BET; fe3; L-Proline; Mn2+; Co2+; L-Methionine S-oxide; Cl-; Hg2+; D-Glucose; TRHL; HYXN; L-Isoleucine; BIOT; L-Ascorbate; O2; Uracil; L-Glutamine; L-Valine; Methanol; Galactose; L-Malate; CELB; L-Cystine; Enterobactin; Fe-enterochlin; CO2; Methane; Na+; H2; H2O; L-Threonine; PAN; L-Serine; L-Alanine; Heme; L-Histidine; L-Lysine; Niacin; L-Tyrosine; Glycine; L-Tryptophan; S-Adenosyl-L-methionine; L-Aspartate; Cbl; L-Phenylalanine; Thiamin; Pyridoxal; Folate; L-Asparagine; L-Glutamate; L-Arginine; S-Ribosylhomocysteine; 1,2-Diacyl-sn-glycerol dioctadecanoyl; D-Arabinose; Ca2+; Sulfate.